Alternate Carbon Metabolism in an organism or community that the file does not name
Subsystem of CP053697 (sDiegoMart/coralme), a genome-scale metabolic model of an organism or community that the file does not name. It holds 27 reactions and 30 genes.
The model file names no subsystems; reactions are grouped by the subsystem or pathway that their identifiers have in BiGG, VMH, KEGG or MetaCyc, so a group may be only a fragment of its pathway.

1. Arabinose-5-phosphate isomerase, EC 5.3.1.13
   D-Ribulose 5-phosphate <-> D-Arabinose 5-phosphate  (cytosol)
   Genes: G_PA14_57890

2. Acetate-CoA ligase (ADP-forming), EC 6.2.1.13, 6.2.1.1, 6.2.1.17
   ATP + Coenzyme A + Propionate (n-C3:0) -> ADP + Phosphate + Propanoyl-CoA  (cytosol)
   Genes: G_PA14_52800

3. Phosphate acetyltransferase, EC 2.3.1.222, 2.3.1.8
   Phosphate + Propanoyl-CoA -> Coenzyme A + Propanoyl phosphate  (cytosol)
   Genes: G_PA14_53480

4. Alcohol dehydrogenase (glycerol), EC 1.1.1.21, 1.1.1.72, 1.1.1.1, 1.1.1.284, 1.2.1.-
   H+ + Nicotinamide adenine dinucleotide - reduced + D-Glyceraldehyde <-> Nicotinamide adenine dinucleotide + Glycerol  (cytosol)
   Genes: G_PA14_17400

5. Glycerol kinase, EC 2.7.1.30
   ATP + Glycerol -> ADP + H+ + Glycerol 3-phosphate  (cytosol)
   Genes: G_PA14_18010

6. Aldehyde dehydrogenase (acetaldehyde, NAD), EC 1.2.1.3, 1.2.1.5, 1.2.1.-
   H2O + Nicotinamide adenine dinucleotide + Acetaldehyde -> 2 H+ + Nicotinamide adenine dinucleotide - reduced + Acetate  (cytosol)
   Genes: G_PA14_38840

7. Arginine deiminase, EC 3.5.3.6
   H2O + L-Arginine -> Ammonium + L-Citrulline  (cytosol)
   Genes: G_PA14_68330

8. 3,5-cyclic-nucleotide phosphodiesterase
   H2O + Cyclic diguanosine monophosphate -> H+ + 5-Phosphoguanylyl(3->5)guanosine  (cytosol)
   Genes: G_PA14_56790

9. Formyl-CoA Transferase, EC 2.8.3.16
   Oxalate + Formyl-CoA <-> Formate + Oxalyl-CoA  (cytosol)
   Genes: G_PA14_16130

10. Glycerol-2-phosphate phosphatase, EC 3.1.3.19, 3.1.3.25
   H2O + Glycerol 2-phosphate -> Phosphate + Glycerol  (cytosol)
   Genes: G_PA14_14680

11. Lactaldehyde dehydrogenase, EC 1.2.1.22, 1.1.1.1, 1.1.1.284, 1.2.1.-, 1.2.1.3
   H2O + Nicotinamide adenine dinucleotide + L-Lactaldehyde -> 2 H+ + Nicotinamide adenine dinucleotide - reduced + L-Lactate  (cytosol)
   Genes: G_PA14_17400

12. 2-methylisocitrate dehydratase, EC 4.2.1.99, 4.2.1.3
   H2O + Cis-2-Methylaconitate <-> Methylisocitrate  (cytosol)
   Genes: G_PA14_53970

13. Methylisocitrate lyase, EC 4.1.3.30
   Methylisocitrate <-> Pyruvate + Succinate  (cytosol)
   Genes: G_PA14_53940

14. Phosphoglucomutase, EC 5.4.2.2, 5.4.2.5, 5.4.2.8
   D-Glucose 1-phosphate <-> D-Glucose 6-phosphate  (cytosol)
   Genes: G_PA14_70270

15. Phosphomannomutase, EC 5.4.2.8, 5.4.2.2
   D-Mannose 1-phosphate <-> D-Mannose 6-phosphate  (cytosol)
   Genes: G_PA14_70270

16. UDPglucose 4-epimerase, EC 5.1.3.2
   UDPglucose <-> UDPgalactose  (cytosol)
   Genes: G_PA14_11260

17. Xylulokinase, EC 2.7.1.17
   ATP + D-Xylulose -> ADP + H+ + D-Xylulose 5-phosphate  (cytosol)
   Genes: G_PA14_24960

18. Phosphopentomutase, EC 5.4.2.-, 5.4.2.2, 5.4.2.7, 5.4.2.8
   Alpha-D-Ribose 1-phosphate <-> Alpha-D-Ribose 5-phosphate  (cytosol)
   Genes: G_PA14_70270

19. Ribose 1-phosphokinase
   ATP + Alpha-D-Ribose 1-phosphate -> ADP + H+ + D-Ribose 1,5-bisphosphate  (cytosol)

20. 3-Methylbutanoyl-CoA:(acceptor) 2,3-oxidoreductase, EC 1.3.8.4, 1.3.8.7, 1.3.99.10
   Flavin adenine dinucleotide oxidized + Isovaleryl-CoA -> Flavin adenine dinucleotide reduced + 3-Methylbut-2-enoyl-CoA  (cytosol)
   Genes: G_PA14_38440

21. Hydroxypyruvate reductase (NADH), EC 1.1.1.26, 1.1.1.29, 1.1.1.81
   H+ + Nicotinamide adenine dinucleotide - reduced + Hydroxypyruvate -> Nicotinamide adenine dinucleotide + (R)-Glycerate  (cytosol)
   Genes: G_PA14_61210

22. Phosphoglycolate phosphatase, EC 3.1.3.18
   H2O + 2-Phosphoglycolate -> Phosphate + Glycolate  (cytosol)
   Genes: G_PA14_07930 or G_PA14_23210 or G_PA14_12890

23. Beta-fructofuranosidase, EC 3.2.1.26
   H2O + Sucrose 6-phosphate -> D-Glucose 6-phosphate + D-Fructose  (cytosol)

24. Gamma-glutamyl-gamma aminobutyric acid dehydrogenase, EC 1.2.1.-
   H2O + Nicotinamide adenine dinucleotide phosphate + Gamma-glutamyl-gamma-butyraldehyde <-> 2 H+ + Nicotinamide adenine dinucleotide phosphate - reduced + Gamma-glutamyl-gamma aminobutyric acid  (cytosol)
   Genes: G_PA14_02680

25. Gamma-glutamyl-gamma-aminobutyric acid hydrolase, EC 3.5.1.94
   H2O + Gamma-glutamyl-gamma aminobutyric acid -> L-Glutamate + 4-Aminobutanoate  (cytosol)
   Genes: G_PA14_03870

26. Gamma glutamyl putrescine synthase, EC 6.3.1.11, 6.3.1.2
   ATP + L-Glutamate + Putrescine -> ADP + Phosphate + H+ + Gamma-glutamyl-putrescine  (cytosol)
   Genes: G_PA14_20670 or G_PA14_44240 or G_PA14_03880 or G_PA14_38140

27. Gamma glutamyl putrescine oxidase, EC 1.4.3.-
   H2O + O2 + Gamma-glutamyl-putrescine -> Hydrogen peroxide + Ammonium + Gamma-glutamyl-gamma-butyraldehyde  (cytosol)
   Genes: G_PA14_28180 or G_PA14_44260 or G_PA14_06960 or G_PA14_70100

Genes: G_PA14_57890, G_PA14_52800, G_PA14_17400, G_PA14_38840, G_PA14_68330, G_PA14_56790, G_PA14_16130, G_PA14_14680, G_PA14_02680, G_PA14_03870, G_PA14_28180, G_PA14_44260, G_PA14_06960, G_PA14_70100, G_PA14_20670, G_PA14_44240, G_PA14_03880, G_PA14_38140, G_PA14_18010, G_PA14_53940, G_PA14_53970, G_PA14_70270, G_PA14_53480, G_PA14_11260, G_PA14_24960, G_PA14_38440, G_PA14_61210, G_PA14_07930, G_PA14_23210, G_PA14_12890